One subsystem of AGORA2 Actinomyces naeslundii str Howell 279, a genome-scale metabolic model of Actinomyces naeslundii str Howell 279, version 2.01: 5 reactions and 4 genes.

- H2O + Stachyose <=> D-Galactose + Raffinose in the cytosol. a-galactosidase (stachyose) (EC 3.2.1.22), encoded by g.24325.CDS.1429. MetaNetX MNXR35877.
- H2O + Raffinose => D-Galactose + Sucrose in the cytosol. Raffinose galactohydrolase (EC 3.2.1.22), encoded by g.24325.CDS.1429. MetaNetX MNXR32322.
- H2O + Sucrose => D-Fructose + D-glucose in the cytosol. sucrose hydrolyzing enzyme (EC 3.2.1.26), encoded by g.24325.CDS.1257. MetaNetX MNXR93687.
- H2O + Raffinose => D-Fructose + Melibiose in the cytosol. raffinose hydrolyzing enzyme (EC 3.2.1.26), encoded by g.24325.CDS.1231 or g.24325.CDS.2178. MetaNetX MNXR84097.
- H2O + Melibiose => D-Galactose + D-glucose in the cytosol. a-galactosidase (melibiose) (EC 3.2.1.22), encoded by g.24325.CDS.1429. MetaNetX MNXR93706.

Genes: g.24325.CDS.1429, g.24325.CDS.1231, g.24325.CDS.2178, g.24325.CDS.1257

Subsystem: Plant polysaccharide degradation